Pathway: Butanoate metabolism - Colwellia sp. MT41
KEGG pathway com00650
Organism: Colwellia sp. MT41 (Prokaryotes > Bacteria > other Gammaproteobacteria > Colwellia)
Genes are placed on KEGG's reference pathway by orthology. The organism may not use every step.
Class: Metabolism > Carbohydrate metabolism

## GABA (gamma-Aminobutyrate) shunt (module M00027, partly present)
(1) L-Glutamate => 4-Aminobutanoate. Reaction R00261. No gene is listed for this step.
(2) 4-Aminobutanoate <=> Succinate semialdehyde. 4-Aminobutanoate + 2-Oxoglutarate <=> Succinate semialdehyde + L-Glutamate (R01648, EC 2.6.1.19). Catalysed by 4-aminobutyrate aminotransferase / (S)-3-amino-2-methylpropionate transaminase / 5-aminovalerate transaminase: CMT41_08735.
(3) Succinate semialdehyde => Succinate. Succinate semialdehyde + NAD+ + H2O <=> Succinate + NADH + H+ (R00713, EC 1.2.1.16). Catalysed by succinate-semialdehyde dehydrogenase / glutarate-semialdehyde dehydrogenase: gabD (CMT41_08730). Alternatively: Succinate semialdehyde + NADP+ + H2O <=> Succinate + NADPH + H+ (R00714, EC 1.2.1.16, 1.2.1.79). Catalysed by succinate-semialdehyde dehydrogenase / glutarate-semialdehyde dehydrogenase: gabD.

## Further reactions
- Acetyl-CoA <=> Acetoacetyl-CoA. 2 Acetyl-CoA <=> CoA + Acetoacetyl-CoA (R00238, EC 2.3.1.9). Catalysed by acetyl-CoA C-acetyltransferase: CMT41_06180.
- (S)-3-Hydroxy-3-methylglutaryl-CoA => Acetoacetate + Acetyl-CoA. (S)-3-Hydroxy-3-methylglutaryl-CoA <=> Acetyl-CoA + Acetoacetate (R01360, EC 4.1.3.4). Catalysed by hydroxymethylglutaryl-CoA lyase: CMT41_06150.
- Acetoacetate <=> Acetoacetyl-CoA. Succinyl-CoA + Acetoacetate <=> Succinate + Acetoacetyl-CoA (R00410, EC 2.8.3.5). Catalysed by 3-oxoacid CoA-transferase subunit A: CMT41_06145; 3-oxoacid CoA-transferase subunit B: CMT41_06140.
- Succinate <=> Fumarate. Quinone + Succinate <=> Hydroquinone + Fumarate (R02164, EC 1.3.5.1). Catalysed by succinate dehydrogenase flavoprotein subunit: sdhA (CMT41_10095); succinate dehydrogenase iron-sulfur subunit: sdhB (CMT41_10090); succinate dehydrogenase cytochrome b subunit: CMT41_10105; succinate dehydrogenase membrane anchor subunit: sdhD (CMT41_10100).
- Pyruvate => (S)-2-Acetolactate. (S)-2-Acetolactate + CO2 <=> 2 Pyruvate (R00226, EC 2.2.1.6). Catalysed by acetolactate synthase I/II/III large subunit: CMT41_06595, CMT41_17345; acetolactate synthase I/III small subunit: ilvH (CMT41_06590); acetolactate synthase II small subunit: CMT41_17350.
- Crotonoyl-CoA => Butanoyl-CoA. Butanoyl-CoA + NAD+ <=> Crotonoyl-CoA + NADH + H+ (R01171, EC 1.3.1.44). Catalysed by enoyl-[acyl-carrier protein] reductase / trans-2-enoyl-CoA reductase (NAD+): CMT41_02820.
- Crotonoyl-CoA <=> (S)-3-Hydroxybutanoyl-CoA. (S)-3-Hydroxybutanoyl-CoA <=> Crotonoyl-CoA + H2O (R03026, EC 4.2.1.17). Catalysed by 3-hydroxyacyl-CoA dehydrogenase / enoyl-CoA hydratase / 3-hydroxybutyryl-CoA epimerase: fadJ (CMT41_06950); 3-hydroxyacyl-CoA dehydrogenase / enoyl-CoA hydratase / 3-hydroxybutyryl-CoA epimerase / enoyl-CoA isomerase: fadB (CMT41_01670).
- (S)-3-Hydroxybutanoyl-CoA <=> Acetoacetyl-CoA. (S)-3-Hydroxybutanoyl-CoA + NAD+ <=> Acetoacetyl-CoA + NADH + H+ (R01975, EC 1.1.1.35). Catalysed by 3-hydroxyacyl-CoA dehydrogenase / enoyl-CoA hydratase / 3-hydroxybutyryl-CoA epimerase: fadJ; 3-hydroxyacyl-CoA dehydrogenase / enoyl-CoA hydratase / 3-hydroxybutyryl-CoA epimerase / enoyl-CoA isomerase: fadB.
- (S)-3-Hydroxybutanoyl-CoA <=> (R)-3-Hydroxybutanoyl-CoA (R03276, EC 5.1.2.3). Catalysed by 3-hydroxyacyl-CoA dehydrogenase / enoyl-CoA hydratase / 3-hydroxybutyryl-CoA epimerase: fadJ; 3-hydroxyacyl-CoA dehydrogenase / enoyl-CoA hydratase / 3-hydroxybutyryl-CoA epimerase / enoyl-CoA isomerase: fadB.
- Glutaconyl-1-CoA => Crotonoyl-CoA. Glutaconyl-1-CoA <=> Crotonoyl-CoA + CO2 (R03028, EC 1.3.8.6, 7.2.4.5). Catalysed by carboxybiotin decarboxylase: CMT41_04045.
